34062.3 (emmamglass/ProbioticsAndWomensHealth): D-Glutamine and D-glutamate metabolism
Organism: Faucicola osloensis
4 reactions and 6 genes.
The model file names no subsystems; reactions are grouped by the subsystem or pathway that their identifiers have in BiGG, VMH, KEGG or MetaCyc, so a group may be only a fragment of its pathway.
Gene identifiers with a prefix, such as mos:AXE82_08525, appear to be sequence matches in KEGG and can belong to other species.

1. UDP-N-acetylmuramate:L-alanine ligase (ADP-forming), EC 6.3.2.8
   ATP + L-Alanine + UDP-MurNAc → UDP-N-acetylmuramoyl-L-alanine + ADP + Phosphate + H+  (cytosol)
   Genes: mos:AXE82_08525 or mcg:GL4_0392 or abat:CFX1CAM_1753

2. UDP-N-acetylmuramoyl-L-alanine:D-glutamate ligase(ADP-forming), EC 6.3.2.9
   UDP-N-acetylmuramoyl-L-alanine + ATP + D-Glutamate → UDP-N-acetylmuramoyl-L-alanyl-D-glutamate + ADP + Phosphate + H+  (cytosol)
   Genes: mos:AXE82_06990

3. Glutamate Racemase, EC 5.1.1.3
   L-Glutamate ⇌ D-Glutamate  (cytosol)
   Genes: mos:AXE82_06745

4. D-Glutamine amidohydrolase, EC 3.5.1.2, 3.5.1.35, 3.5.1.38
   D-Glutamine + H2O → NH3 + D-Glutamate  (cytosol)
   Genes: hht:F506_08165

Genes: mos:AXE82_08525, mcg:GL4_0392, abat:CFX1CAM_1753, mos:AXE82_06745, hht:F506_08165, mos:AXE82_06990